# Metabolic pathways - Yersinia ruckeri YRB (part 7 of 8)
KEGG pathway yru01100
Organism: Yersinia ruckeri YRB (Prokaryotes > Bacteria > Enterobacteria > Yersinia)
Derived from the reference map by orthology, which does not show that the pathway is active here.

Further reactions:
  CMP <=> Cytidine. dUTP + Cytidine <=> dUDP + CMP (R02372). Catalysed by uridine kinase: udk.
  CDP <=> CMP. ATP + CMP <=> ADP + CDP (R00512, EC 2.7.4.25). Catalysed by CMP/dCMP kinase: cmk (BD65_3243).
  dCTP <=> dCMP. dCTP + H2O <=> dCMP + Diphosphate (R01668, EC 3.6.1.65). Catalysed by (d)CTP diphosphatase: nudG.
  dCTP <=> dUTP. dCTP + H2O <=> dUTP + Ammonia (R02325, EC 3.5.4.13). Catalysed by dCTP deaminase: dcd (BD65_3160).
  dUDP <=> dUMP. ATP + dUMP <=> ADP + dUDP (R02098, EC 2.7.4.9). Catalysed by dTMP kinase: tmk.
  dUTP <=> UTP. UTP + Formate <=> dUTP + CO2 + H2O (R11635, EC 1.1.98.6). Catalysed by ribonucleoside-triphosphate reductase (formate): nrdD.
  CTP <=> dCTP. CTP + Formate <=> dCTP + CO2 + H2O (R11636, EC 1.1.98.6). Catalysed by ribonucleoside-triphosphate reductase (formate): nrdD.
  L-Serine <=> Dehydroalanine. L-Serine <=> Dehydroalanine + H2O (R00590, EC 4.3.1.17). Catalysed by L-serine dehydratase: BD65_3187, BD65_559.
  L-Serine <=> L-Cysteine. L-Serine + Hydrogen sulfide <=> L-Cysteine + H2O (R00891, EC 4.2.1.22). Catalysed by cystathionine beta-synthase: BD65_3185.
  L-Serine <=> 5,10-Methylenetetrahydromethanopterin. L-Serine + 5,6,7,8-Tetrahydromethanopterin <=> 5,10-Methylenetetrahydromethanopterin + Glycine + H2O (R09099, EC 2.1.2.1). Catalysed by glycine hydroxymethyltransferase: BD65_1056.
  Chitin <=> N-Acetyl-D-glucosamine. Chitin + H2O <=> N-Acetyl-D-glucosamine + Chitin (R01206, EC 3.2.1.14). Catalysed by chitinase: BD65_626.
  Chitin <=> Chitobiose. Chitin + H2O <=> Chitobiose + Chitin (R02334, EC 3.2.1.14). Catalysed by chitinase: BD65_626.
  Chitobiose <=> N-Acetyl-D-glucosamine. Chitobiose + H2O <=> 2 N-Acetyl-D-glucosamine (R00022, EC 3.2.1.52). Catalysed by beta-N-acetylhexosaminidase: nagZ (BD65_70); hexosaminidase: chb.
  Uroporphyrinogen I <=> Coproporphyrinogen I. Uroporphyrinogen I <=> Coproporphyrinogen I + 4 CO2 (R04972, EC 4.1.1.37). Catalysed by uroporphyrinogen decarboxylase: hemE.
  Heme <=> Heme O. Heme + H2O + trans,trans-Farnesyl diphosphate <=> Heme O + Diphosphate (R07411, EC 2.5.1.141). Catalysed by heme o synthase: cyoE (BD65_2822).
  Hydroxyproline <=> L-1-Pyrroline-3-hydroxy-5-carboxylate. Hydroxyproline + NAD+ <=> L-1-Pyrroline-3-hydroxy-5-carboxylate + NADH + H+ (R03291, EC 1.5.1.2). Catalysed by pyrroline-5-carboxylate reductase: proC.
  Hydroxyproline <=> L-1-Pyrroline-3-hydroxy-5-carboxylate. Hydroxyproline + NADP+ <=> L-1-Pyrroline-3-hydroxy-5-carboxylate + NADPH + H+ (R03293, EC 1.5.1.2). Catalysed by pyrroline-5-carboxylate reductase: proC.
  alpha-D-Ribose 1-phosphate <=> D-Ribose 5-phosphate (R01057, EC 5.4.2.2, 5.4.2.7). Catalysed by phosphoglucomutase: pgm; phosphopentomutase: deoB (BD65_2477).
  UMP <=> UTP. UTP + H2O <=> UMP + Diphosphate (R00662, EC 3.6.1.9, 3.6.1.-). Catalysed by nucleoside triphosphate diphosphatase: BD65_2618; nucleoside triphosphate pyrophosphatase: maf; UTP pyrophosphatase: BD65_1460.
  UMP <=> Uridine. UMP + H2O <=> Uridine + Orthophosphate (R00963, EC 3.1.3.5, 3.1.3.-). Catalysed by 5'-nucleotidase: BD65_2993; 5'/3'-nucleotidase: surE; pyrimidine 5'-nucleotidase: BD65_356; 5'-nucleotidase / UDP-sugar diphosphatase: BD65_2878.
  UMP <=> Uracil. UMP + Diphosphate <=> Uracil + 5-Phospho-alpha-D-ribose 1-diphosphate (R00966, EC 2.4.2.9). Catalysed by uracil phosphoribosyltransferase: upp (BD65_995).
  UMP <=> Uridine. UTP + Uridine <=> UDP + UMP (R00967). Catalysed by uridine kinase: udk.
  UMP <=> Uridine. GTP + Uridine <=> GDP + UMP (R00968, EC 2.7.1.48). Catalysed by uridine kinase: udk.
  UMP <=> Uridine. ITP + Uridine <=> IDP + UMP (R00970). Catalysed by uridine kinase: udk.
  UMP <=> Uridine. dGTP + Uridine <=> dGDP + UMP (R01880). Catalysed by uridine kinase: udk.
  UMP <=> Uridine. dTTP + Uridine <=> dTDP + UMP (R02097). Catalysed by uridine kinase: udk.
  UMP <=> Uridine. dCTP + Uridine <=> dCDP + UMP (R02327). Catalysed by uridine kinase: udk.
  UMP <=> Uridine. dUTP + Uridine <=> dUDP + UMP (R02332). Catalysed by uridine kinase: udk.
  UMP <=> Uracil. UMP + H2O <=> Uracil + D-Ribose 5-phosphate (R12955, EC 3.2.2.10). Catalysed by pyrimidine/purine-5'-nucleotide nucleosidase: BD65_1205.
  Riboflavin <=> FMN. FMN + H2O <=> Riboflavin + Orthophosphate (R00548, EC 3.1.3.102). Catalysed by FMN hydrolase / 5-amino-6-(5-phospho-D-ribitylamino)uracil phosphatase: BD65_1750.
  Thiamin diphosphate <=> Thiamin monophosphate. Thiamin diphosphate + H2O <=> Thiamin monophosphate + Orthophosphate (R00615, EC 3.6.1.-). Catalysed by ribosome biogenesis GTPase / thiamine phosphate phosphatase: rsgA.
  Thiamin diphosphate <=> Thiamin triphosphate. Thiamin diphosphate + ADP <=> Thiamin triphosphate + AMP (R11319, EC 2.7.4.3). Catalysed by adenylate kinase: adk.
  1-Phosphatidyl-D-myo-inositol <=> Inositol 1-phosphate. 1-Phosphatidyl-D-myo-inositol + H2O <=> Inositol 1-phosphate + 1,2-Diacyl-sn-glycerol (R03332, EC 4.6.1.13). Catalysed by 1-phosphatidylinositol phosphodiesterase: BD65_1648, BD65_1649.
  Inositol 1-phosphate <=> myo-Inositol. Inositol 1-phosphate + H2O <=> myo-Inositol + Orthophosphate (R01185, EC 3.1.3.25). Catalysed by myo-inositol-1(or 4)-monophosphatase: suhB.
  2-Polyprenyl-6-methoxyphenol <=> 2-Polyprenyl-6-methoxy-1,4-benzoquinone. 2-Polyprenyl-6-methoxyphenol + Oxygen <=> 2-Polyprenyl-6-methoxy-1,4-benzoquinone + H2O (R08773, EC 1.14.13.-). Catalysed by 2-octaprenyl-6-methoxyphenol hydroxylase: ubiH.
  2-Polyprenyl-6-methoxy-1,4-benzoquinone <=> 2-Polyprenyl-3-methyl-6-methoxy-1,4-benzoquinone. 2-Polyprenyl-6-methoxy-1,4-benzoquinone + S-Adenosyl-L-methionine <=> 2-Polyprenyl-3-methyl-6-methoxy-1,4-benzoquinone + S-Adenosyl-L-homocysteine (R08774). Catalysed by demethylmenaquinone methyltransferase / 2-methoxy-6-polyprenyl-1,4-benzoquinol methylase: ubiE.
  2-Polyprenyl-3-methyl-6-methoxy-1,4-benzoquinone <=> 2-Polyprenyl-3-methyl-5-hydroxy-6-methoxy-1,4-benzoquinone. 2-Polyprenyl-3-methyl-6-methoxy-1,4-benzoquinone + Reduced acceptor + Oxygen <=> 2-Polyprenyl-3-methyl-5-hydroxy-6-methoxy-1,4-benzoquinone + Acceptor + H2O (R08775, EC 1.14.13.-). Catalysed by 3-demethoxyubiquinol 3-hydroxylase: BD65_2984.
  Links Ubiquinol and Ubiquinone. 2 Ubiquinol + Oxygen + 4 H+ <=> 2 Ubiquinone + 2 H2O + 4 H+ (R11325, EC 7.1.1.7). Catalysed by cytochrome bd ubiquinol oxidase subunit I: BD65_119, cydA (BD65_3036); cytochrome bd ubiquinol oxidase subunit II: cydB (BD65_118), cydB (BD65_3037).
  Links Ubiquinol and Ubiquinone. 2 Ubiquinol + Oxygen + 8 H+ <=> 2 Ubiquinone + 2 H2O + 8 H+ (R11335, EC 7.1.1.3). Catalysed by cytochrome o ubiquinol oxidase subunit II: cyoA (BD65_2826); cytochrome o ubiquinol oxidase subunit I: cyoB (BD65_2825).
  meso-2,6-Diaminoheptanedioate <=> UDP-N-acetylmuramoyl-L-alanyl-gamma-D-glutamyl-meso-2,6-diaminopimelate. ATP + UDP-N-acetylmuramoyl-L-alanyl-D-glutamate + meso-2,6-Diaminoheptanedioate <=> ADP + Orthophosphate + UDP-N-acetylmuramoyl-L-alanyl-gamma-D-glutamyl-meso-2,6-diaminopimelate (R02788, EC 6.3.2.13). Catalysed by UDP-N-acetylmuramoyl-L-alanyl-D-glutamate--2,6-diaminopimelate ligase: murE (BD65_2551).
  UDP-N-acetylmuramoyl-L-alanyl-gamma-D-glutamyl-meso-2,6-diaminopimelate <=> UDP-N-acetylmuramoyl-L-alanyl-D-glutamyl-6-carboxy-L-lysyl-D-alanyl-D-alanine. ATP + UDP-N-acetylmuramoyl-L-alanyl-gamma-D-glutamyl-meso-2,6-diaminopimelate + D-Alanyl-D-alanine <=> ADP + Orthophosphate + UDP-N-acetylmuramoyl-L-alanyl-D-glutamyl-6-carboxy-L-lysyl-D-alanyl-D-alanine (R04617, EC 6.3.2.10). Catalysed by UDP-N-acetylmuramoyl-tripeptide--D-alanyl-D-alanine ligase: murF (BD65_2552).
  UDP-N-acetylmuramoyl-L-alanyl-D-glutamyl-6-carboxy-L-lysyl-D-alanyl-D-alanine <=> Undecaprenyl-diphospho-N-acetylmuramoyl-L-alanyl-D-glutamyl-meso-2,6-diaminopimeloyl-D-alanyl-D-alanine. UDP-N-acetylmuramoyl-L-alanyl-D-glutamyl-6-carboxy-L-lysyl-D-alanyl-D-alanine + di-trans,poly-cis-Undecaprenyl phosphate <=> UMP + Undecaprenyl-diphospho-N-acetylmuramoyl-L-alanyl-D-glutamyl-meso-2,6-diaminopimeloyl-D-alanyl-D-alanine (R05630, EC 2.7.8.13). Catalysed by phospho-N-acetylmuramoyl-pentapeptide-transferase: mraY (BD65_2553).
  Undecaprenyl-diphospho-N-acetylmuramoyl-L-alanyl-D-glutamyl-meso-2,6-diaminopimeloyl-D-alanyl-D-alanine <=> Undecaprenyl-diphospho-N-acetylmuramoyl-(N-acetylglucosamine)-L-alanyl-D-glutamyl-meso-2,6-diaminopimeloyl-D-alanyl-D-alanine. Undecaprenyl-diphospho-N-acetylmuramoyl-L-alanyl-D-glutamyl-meso-2,6-diaminopimeloyl-D-alanyl-D-alanine + UDP-N-acetyl-alpha-D-glucosamine <=> Undecaprenyl-diphospho-N-acetylmuramoyl-(N-acetylglucosamine)-L-alanyl-D-glutamyl-meso-2,6-diaminopimeloyl-D-alanyl-D-alanine + UDP (R05032, EC 2.4.1.227). Catalysed by UDP-N-acetylglucosamine--N-acetylmuramyl-(pentapeptide) pyrophosphoryl-undecaprenol N-acetylglucosamine transferase: murG (BD65_2556).
  UDP-glucose <=> D-Glucose 1-phosphate. UDP-glucose + H2O <=> UMP + D-Glucose 1-phosphate (R00287, EC 3.6.1.9). Catalysed by nucleoside triphosphate diphosphatase: BD65_2618.
  Sucrose <=> D-Glucose + D-Fructose. Sucrose + H2O <=> D-Fructose + D-Glucose (R00801, EC 3.2.1.20). Catalysed by alpha-glucosidase: BD65_2795.
  alpha,alpha'-Trehalose 6-phosphate <=> D-Glucose. H2O + alpha,alpha'-Trehalose 6-phosphate <=> D-Glucose + D-Glucose 6-phosphate (R00837, EC 3.2.1.93). Catalysed by trehalose-6-phosphate hydrolase: treC (BD65_1524).
  UDP-glucose <=> Cellulose. UDP-glucose + Cellulose <=> UDP + Cellulose (R02889, EC 2.4.1.12). Catalysed by cellulose synthase (UDP-forming): bcsA (BD65_2084).
  O-Succinyl-L-homoserine <=> 2-Oxobutanoate. O-Succinyl-L-homoserine + H2O <=> 2-Oxobutanoate + Succinate + Ammonia (R00999, EC 2.5.1.48). Catalysed by cystathionine gamma-synthase: metB.
  O-Succinyl-L-homoserine <=> L-Homocysteine. O-Succinyl-L-homoserine + Hydrogen sulfide <=> L-Homocysteine + Succinate (R01288, EC 2.5.1.48). Catalysed by cystathionine gamma-synthase: metB.
  3-Hydroxyanthranilate <=> Cinnavalininate. 2 3-Hydroxyanthranilate + 4 Oxygen <=> Cinnavalininate + 2 Superoxide + 2 Hydrogen peroxide + 2 H+ (R02670, EC 1.11.1.6). Catalysed by catalase: BD65_1680, katA (BD65_826).
  Nicotinate <=> Nicotinamide. Nicotinamide + H2O <=> Nicotinate + Ammonia (R01268, EC 3.5.1.19). Catalysed by nicotinamidase/pyrazinamidase: BD65_230.
  Nicotinate D-ribonucleotide <=> Deamino-NAD+. Deamino-NAD+ + H2O <=> AMP + Nicotinate D-ribonucleotide (R03004, EC 3.6.1.22, 3.6.1.9). Catalysed by NAD+ diphosphatase: BD65_1640; nucleoside triphosphate diphosphatase: BD65_2618.
  Nicotinate D-ribonucleotide <=> Nicotinate D-ribonucleoside. Nicotinate D-ribonucleotide + H2O <=> Nicotinate D-ribonucleoside + Orthophosphate (R03346, EC 3.1.3.5). Catalysed by 5'-nucleotidase: BD65_2993; 5'/3'-nucleotidase: surE; 5'-nucleotidase / UDP-sugar diphosphatase: BD65_2878.
  Nicotinate D-ribonucleoside <=> Nicotinate. Nicotinate D-ribonucleoside + Orthophosphate <=> Nicotinate + alpha-D-Ribose 1-phosphate + H+ (R02295, EC 2.4.2.1). Catalysed by purine-nucleoside phosphorylase: deoD.
  NAD+ <=> NADP+. ATP + NAD+ <=> ADP + NADP+ (R00104, EC 2.7.1.23). Catalysed by NAD+ kinase: BD65_1097.
  NAD+ <=> NADP+. NADPH + NAD+ <=> NADP+ + NADH (R00112, EC 1.6.1.1). Catalysed by NAD(P) transhydrogenase: BD65_1811.
  NAD+ <=> Nicotinamide. NAD+ + Histone N6-acetyl-L-lysine + H2O <=> Nicotinamide + Histone-L-lysine + O-Acetyl-ADP-ribose + H+ (R10633, EC 2.3.1.286). Catalysed by NAD-dependent protein deacetylase/lipoamidase: BD65_79.
  NAD+ <=> Nicotinamide. NAD+ + Protein N6-acetyl-L-lysine + H2O <=> Nicotinamide + Protein lysine + O-Acetyl-ADP-ribose + H+ (R10634, EC 2.3.1.286). Catalysed by NAD-dependent protein deacetylase/lipoamidase: BD65_79.
  NAD+ <=> NADP+. NADPH + NAD+ + H+ <=> NADP+ + NADH + H+ (R13176, EC 7.1.1.1). Catalysed by proton-translocating NAD(P)+ transhydrogenase subunit alpha: pntA (BD65_364); proton-translocating NAD(P)+ transhydrogenase subunit beta: pntB (BD65_363).
  dGDP <=> dGTP. dGTP + Pyruvate <=> dGDP + Phosphoenolpyruvate (R01858, EC 2.7.1.40). Catalysed by pyruvate kinase: pyk.
  dGDP <=> dGMP. ATP + dGMP <=> ADP + dGDP (R02090, EC 2.7.4.8). Catalysed by guanylate kinase: gmk.
  dCDP <=> dCMP. ATP + dCMP <=> ADP + dCDP (R01665, EC 2.7.4.25). Catalysed by CMP/dCMP kinase: cmk.
  L-Alanine <=> D-Alanine (R00401, EC 5.1.1.1). Catalysed by alanine racemase: alr (BD65_1576), alr (BD65_215).
  Formate <=> CO2. Formate + NAD+ <=> H+ + CO2 + NADH (R00519, EC 1.17.1.9). Catalysed by formate dehydrogenase major subunit: BD65_2050, fdnG (BD65_2051); formate dehydrogenase iron-sulfur subunit: fdxH (BD65_2052); formate dehydrogenase subunit gamma: BD65_2053.
  L-Citrulline <=> L-Arginine. L-Arginine + H2O <=> L-Citrulline + Ammonia (R00552, EC 3.5.3.6). Catalysed by arginine deiminase: arcA (BD65_618).
  Indole <=> L-Tryptophan. L-Serine + Indole <=> L-Tryptophan + H2O (R00674, EC 4.2.1.20). Catalysed by tryptophan synthase alpha chain: trpA; tryptophan synthase beta chain: trpB.
  Pyridoxal phosphate <=> Pyridoxamine phosphate. Pyridoxamine phosphate + H2O + Oxygen <=> Pyridoxal phosphate + Ammonia + Hydrogen peroxide (R00277, EC 1.4.3.5). Catalysed by pyridoxamine 5'-phosphate oxidase: pdxH.
  Pyridoxamine phosphate <=> Pyridoxamine. ATP + Pyridoxamine <=> ADP + Pyridoxamine phosphate (R02493, EC 2.7.1.35). Catalysed by pyridoxine kinase: BD65_424.
  D-Gluconic acid <=> 6-Phospho-D-gluconate. ATP + D-Gluconic acid <=> ADP + 6-Phospho-D-gluconate (R01737, EC 2.7.1.12). Catalysed by gluconokinase: BD65_2113.
  2-Dehydro-3-deoxy-D-gluconate <=> (4S)-4,6-Dihydroxy-2,5-dioxohexanoate. 2-Dehydro-3-deoxy-D-gluconate + NAD+ <=> (4S)-4,6-Dihydroxy-2,5-dioxohexanoate + NADH + H+ (R01542, EC 1.1.1.127). Catalysed by 2-dehydro-3-deoxy-D-gluconate 5-dehydrogenase: kduD (BD65_2444).
  O-Phospho-L-serine <=> L-Cysteine. O-Phospho-L-serine + Hydrogen sulfide <=> L-Cysteine + Orthophosphate (R07274, EC 2.5.1.47). Catalysed by cysteine synthase: BD65_2183, BD65_2842, cysK.
  Thiamine <=> Thiamin monophosphate. ATP + Thiamine <=> ADP + Thiamin monophosphate (R02134, EC 2.7.1.89). Catalysed by thiamine kinase: thiK (BD65_69).
  Thymine <=> Thymidine. Thymidine + Orthophosphate <=> Thymine + 2-Deoxy-D-ribose 1-phosphate (R01570, EC 2.4.2.2, 2.4.2.4). Catalysed by thymidine phosphorylase: deoA (BD65_2476); purine/pyrimidine-nucleoside phosphorylase: BD65_2785.
  Thymidine <=> dTMP. ATP + Thymidine <=> ADP + dTMP (R01567, EC 2.7.1.21). Catalysed by thymidine kinase: BD65_249.
  dTTP <=> dTMP. dTTP + H2O <=> dTMP + Diphosphate (R11323, EC 3.6.1.9, 3.6.1.-). Catalysed by nucleoside triphosphate diphosphatase: BD65_2618; nucleoside triphosphate pyrophosphatase: maf.
  dTMP <=> Thymine. dTMP + H2O <=> Thymine + 2-Deoxy-D-ribose 1-phosphate (R12956, EC 3.2.2.10). Catalysed by pyrimidine/purine-5'-nucleotide nucleosidase: BD65_1205.
  Thymidine <=> dTMP. dTMP + H2O <=> Thymidine + Orthophosphate (R01569, EC 3.1.3.5, 3.1.3.89, 3.1.3.-). Catalysed by 5'-nucleotidase: BD65_2993; 5'/3'-nucleotidase: surE; 5'-deoxynucleotidase: BD65_850; pyrimidine 5'-nucleotidase: BD65_356; 5'-nucleotidase / UDP-sugar diphosphatase: BD65_2878.
  7,8-Diaminononanoate <=> 8-Amino-7-(carboxyamino)nonanoate. 7,8-Diaminononanoate + CO2 <=> 8-Amino-7-(carboxyamino)nonanoate (R12933, EC 6.3.3.3). Catalysed by dethiobiotin synthetase: bioD.
  3-Hydroxypimeloyl-CoA <=> 3-Oxopimeloyl-CoA. 3-Hydroxypimeloyl-CoA + NAD+ <=> 3-Oxopimeloyl-CoA + NADH + H+ (R05305, EC 1.1.1.35). Catalysed by 3-hydroxyacyl-CoA dehydrogenase / enoyl-CoA hydratase / 3-hydroxybutyryl-CoA epimerase: fadJ; 3-hydroxyacyl-CoA dehydrogenase / enoyl-CoA hydratase / 3-hydroxybutyryl-CoA epimerase / enoyl-CoA isomerase: fadB.
  3-Oxopimeloyl-CoA <=> Glutaryl-CoA. 3-Oxopimeloyl-CoA + CoA <=> Glutaryl-CoA + Acetyl-CoA (R05586, EC 2.3.1.16). Catalysed by acetyl-CoA acyltransferase: fadA, fadI.
  Biotin <=> Biotinyl-5'-AMP. ATP + Biotin <=> Diphosphate + Biotinyl-5'-AMP (R01074, EC 6.3.4.15). Catalysed by BirA family transcriptional regulator, biotin operon repressor / biotin---[acetyl-CoA-carboxylase] ligase: birA (BD65_1665).
  Biotinyl-5'-AMP <=> Holo-[carboxylase]. Biotinyl-5'-AMP + Apo-[carboxylase] <=> AMP + Holo-[carboxylase] (R05145, EC 6.3.4.15). Catalysed by BirA family transcriptional regulator, biotin operon repressor / biotin---[acetyl-CoA-carboxylase] ligase: birA.
  HCO3- <=> CO2. HCO3- + H+ <=> CO2 + H2O (R10092, EC 4.2.1.1). Catalysed by carbonic anhydrase: cynT (BD65_1563), can (BD65_2592), BD65_29.
  Maltose <=> D-Glucose. Maltose + H2O <=> 2 D-Glucose (R00028, EC 3.2.1.20). Catalysed by alpha-glucosidase: BD65_2795.
  Maltose <=> D-Glucose. Amylose + n D-Glucose <=> n Maltose (R05196, EC 2.4.1.25). Catalysed by 4-alpha-glucanotransferase: malQ.
  Tetrahydrobiopterin <=> 7,8-Dihydrobiopterin. Tetrahydrobiopterin + NADP+ <=> 7,8-Dihydrobiopterin + NADPH + H+ (R11765, EC 1.5.1.3). Catalysed by dihydrofolate reductase: folA.
  O-Acetyl-L-serine <=> S-Sulfo-L-cysteine. O-Acetyl-L-serine + Thiosulfate <=> S-Sulfo-L-cysteine + Acetate (R03132, EC 2.5.1.144). Catalysed by S-sulfo-L-cysteine synthase (O-acetyl-L-serine-dependent): cysM (BD65_949).
  N-Acetylneuraminate <=> N-Acetyl-D-mannosamine. N-Acetylneuraminate <=> N-Acetyl-D-mannosamine + Pyruvate (R01811, EC 4.1.3.3). Catalysed by N-acetylneuraminate lyase: BD65_959.
  Galactosylceramide <=> Sulfatide. Sulfatide + H2O <=> Galactosylceramide + Sulfate (R04856, EC 3.1.6.1). Catalysed by arylsulfatase: BD65_2447.
  Reduced FMN <=> Prenylated FMNH2. Dimethylallyl phosphate + Reduced FMN <=> Prenylated FMNH2 + Orthophosphate (R11225, EC 2.5.1.129). Catalysed by flavin prenyltransferase: BD65_870.
  S-(Hydroxymethyl)glutathione <=> S-Formylglutathione. S-(Hydroxymethyl)glutathione + NAD+ <=> S-Formylglutathione + NADH + H+ (R06983, EC 1.1.1.284). Catalysed by S-(hydroxymethyl)glutathione dehydrogenase / alcohol dehydrogenase: BD65_3136.
  S-Formylglutathione <=> Formate. S-Formylglutathione + H2O <=> Formate + Glutathione (R00527, EC 3.1.2.12). Catalysed by S-formylglutathione hydrolase: fghA (BD65_3135).
  Trimethylamine <=> Trimethylamine N-oxide. Trimethylamine + 2 Ferricytochrome c + H2O <=> Trimethylamine N-oxide + 2 Ferrocytochrome c + 2 H+ (R02560, EC 1.7.2.3). Catalysed by trimethylamine-N-oxide reductase (cytochrome c): BD65_774.
  Molybdoenzyme molybdenum cofactor <=> Guanylyl molybdenum cofactor. Molybdoenzyme molybdenum cofactor + GTP <=> Guanylyl molybdenum cofactor + Diphosphate (R11581, EC 2.7.7.77). Catalysed by molybdenum cofactor guanylyltransferase: mobA (BD65_1960).
  5-Oxoproline <=> L-Glutamate. ATP + 5-Oxoproline + 2 H2O <=> ADP + Orthophosphate + L-Glutamate (R00251, EC 3.5.2.9). Catalysed by 5-oxoprolinase (ATP-hydrolysing) subunit A: BD65_3022; 5-oxoprolinase (ATP-hydrolysing) subunit B: BD65_3020; 5-oxoprolinase (ATP-hydrolysing) subunit C: BD65_3021.
  Propanoate <=> Propanoyl-CoA. ATP + Propanoate + CoA <=> AMP + Diphosphate + Propanoyl-CoA (R00925, EC 6.2.1.1). Catalysed by acetyl-CoA synthetase: acs.
  Propanoate <=> Propanoyl phosphate. ATP + Propanoate <=> ADP + Propanoyl phosphate (R01353, EC 2.7.2.1, 2.7.2.15). Catalysed by acetate kinase: ackA; propionate kinase: ackA (BD65_1333).
  D-Galactosamine 6-phosphate <=> D-Tagatose 6-phosphate. D-Galactosamine 6-phosphate + H2O <=> D-Tagatose 6-phosphate + Ammonia (R08365, EC 3.5.99.-). Catalysed by D-galactosamine 6-phosphate deaminase/isomerase: BD65_2437.
  D-Tagatose 6-phosphate <=> D-Tagatose 1,6-bisphosphate. D-Tagatose 6-phosphate + ATP <=> D-Tagatose 1,6-bisphosphate + ADP (R03236, EC 2.7.1.11). Catalysed by 6-phosphofructokinase 1: pfkA; 6-phosphofructokinase 2: pfkB.
  D-Tagatose 1,6-bisphosphate <=> D-Glyceraldehyde 3-phosphate. D-Tagatose 1,6-bisphosphate <=> Glycerone phosphate + D-Glyceraldehyde 3-phosphate (R01069, EC 4.1.2.40). Catalysed by tagatose 1,6-diphosphate aldolase GatY/KbaY: BD65_2449; D-tagatose-1,6-bisphosphate aldolase subunit GatZ/KbaZ: BD65_2436.
  D-Tagatose 6-phosphate <=> D-Tagatose 1,6-bisphosphate. CTP + D-Tagatose 6-phosphate <=> CDP + D-Tagatose 1,6-bisphosphate (R03237, EC 2.7.1.11). Catalysed by 6-phosphofructokinase 1: pfkA; 6-phosphofructokinase 2: pfkB.
  D-Tagatose 6-phosphate <=> D-Tagatose 1,6-bisphosphate. UTP + D-Tagatose 6-phosphate <=> UDP + D-Tagatose 1,6-bisphosphate (R03238, EC 2.7.1.11). Catalysed by 6-phosphofructokinase 1: pfkA; 6-phosphofructokinase 2: pfkB.
  D-Tagatose 6-phosphate <=> D-Tagatose 1,6-bisphosphate. ITP + D-Tagatose 6-phosphate <=> IDP + D-Tagatose 1,6-bisphosphate (R03239, EC 2.7.1.11). Catalysed by 6-phosphofructokinase 1: pfkA; 6-phosphofructokinase 2: pfkB.
  myo-Inositol 4-phosphate <=> myo-Inositol. myo-Inositol 4-phosphate + H2O <=> myo-Inositol + Orthophosphate (R01186, EC 3.1.3.25). Catalysed by myo-inositol-1(or 4)-monophosphatase: suhB.
  Glycerone <=> Glycerone phosphate. Phosphoenolpyruvate + Glycerone <=> Pyruvate + Glycerone phosphate (R01012, EC 2.7.1.121). Catalysed by phosphoenolpyruvate---glycerone phosphotransferase subunit DhaK: dhaK (BD65_2457); phosphoenolpyruvate---glycerone phosphotransferase subunit DhaL: dhaL (BD65_2458); phosphoenolpyruvate---glycerone phosphotransferase subunit DhaM: dhaM (BD65_2459).
  Glycerone <=> Glycerol. Glycerol + NAD+ <=> Glycerone + NADH + H+ (R01034, EC 1.1.1.6). Catalysed by glycerol dehydrogenase: dhaD (BD65_2456).
  Agmatine <=> N-Carbamoylputrescine. Agmatine + H2O <=> N-Carbamoylputrescine + Ammonia (R01416, EC 3.5.3.12). Catalysed by agmatine deiminase: aguA (BD65_1309).
  N-Carbamoylputrescine <=> Putrescine. N-Carbamoylputrescine + H2O <=> Putrescine + CO2 + Ammonia (R01152, EC 3.5.1.53). Catalysed by N-carbamoylputrescine amidase: aguB (BD65_1308).
  Putrescine <=> N-Acetylputrescine. Acetyl-CoA + Putrescine <=> CoA + N-Acetylputrescine (R01154, EC 2.3.1.57). Catalysed by diamine N-acetyltransferase: speG (BD65_998).
  Spermidine <=> 1,3-Diaminopropane + 4-Aminobutyraldehyde. Spermidine + Oxygen + H2O <=> 1,3-Diaminopropane + 4-Aminobutyraldehyde + Hydrogen peroxide (R01914, EC 1.5.99.6). Catalysed by spermidine dehydrogenase: BD65_631.
  Spermidine <=> 1,3-Diaminopropane + 4-Aminobutyraldehyde. Spermidine + Acceptor + H2O <=> 1,3-Diaminopropane + 4-Aminobutyraldehyde + Reduced acceptor (R01915, EC 1.5.99.6). Catalysed by spermidine dehydrogenase: BD65_631.
  3,4-Dihydroxymandelaldehyde <=> 3,4-Dihydroxyphenylethyleneglycol. 3,4-Dihydroxyphenylethyleneglycol + NAD+ <=> 3,4-Dihydroxymandelaldehyde + NADH + H+ (R04880, EC 1.1.1.1). Catalysed by S-(hydroxymethyl)glutathione dehydrogenase / alcohol dehydrogenase: BD65_3136; acetaldehyde dehydrogenase / alcohol dehydrogenase: BD65_250.
  Creatinine <=> N-Methylhydantoin. Creatinine + H2O <=> N-Methylhydantoin + Ammonia (R02922, EC 3.5.4.21). Catalysed by cytosine/creatinine deaminase: codA.
  L-Glutamate 5-semialdehyde <=> L-Glutamate. L-Glutamate 5-semialdehyde + NAD+ + H2O <=> L-Glutamate + NADH + H+ (R00245, EC 1.2.1.88). Catalysed by RHH-type transcriptional regulator, proline utilization regulon repressor / proline dehydrogenase / delta 1-pyrroline-5-carboxylate dehydrogenase: BD65_658.
  3'-Phosphoadenylyl sulfate <=> Adenylyl sulfate. 3'-Phosphoadenylyl sulfate + H2O <=> Adenylyl sulfate + Orthophosphate (R00508, EC 3.1.3.7). Catalysed by 3'(2'), 5'-bisphosphate nucleotidase: cysQ (BD65_2321).
  Lactose <=> alpha-D-Glucose + D-Galactose. Lactose + H2O <=> alpha-D-Glucose + D-Galactose (R01678, EC 3.2.1.23). Catalysed by beta-galactosidase: BD65_725.
  sn-Glycerol 3-phosphate <=> Glycerone phosphate. sn-Glycerol 3-phosphate + NAD+ <=> Glycerone phosphate + NADH + H+ (R00842, EC 1.1.1.94). Catalysed by glycerol-3-phosphate dehydrogenase (NAD(P)+): BD65_1904.
  sn-Glycerol 3-phosphate <=> Glycerone phosphate. sn-Glycerol 3-phosphate + NADP+ <=> Glycerone phosphate + NADPH + H+ (R00844, EC 1.1.1.94). Catalysed by glycerol-3-phosphate dehydrogenase (NAD(P)+): BD65_1904.
  sn-Glycerol 3-phosphate <=> Glycerol. ATP + Glycerol <=> ADP + sn-Glycerol 3-phosphate (R00847, EC 2.7.1.30). Catalysed by glycerol kinase: glpK (BD65_1847).
  sn-Glycerol 3-phosphate <=> Glycerone phosphate. sn-Glycerol 3-phosphate + FAD <=> Glycerone phosphate + FADH2 (R00848, EC 1.1.5.3). Catalysed by glycerol-3-phosphate dehydrogenase: glpA (BD65_1734), BD65_2122; glycerol-3-phosphate dehydrogenase subunit B: glpB (BD65_1733); glycerol-3-phosphate dehydrogenase subunit C: glpC (BD65_1732).
  sn-Glycerol 3-phosphate <=> 1-Acyl-sn-glycerol 3-phosphate. Acyl phosphate + sn-Glycerol 3-phosphate <=> 1-Acyl-sn-glycerol 3-phosphate + Orthophosphate (R12241, EC 2.3.1.275). Catalysed by acyl phosphate:glycerol-3-phosphate acyltransferase: plsY (BD65_1399).
  1-Organyl-2-lyso-sn-glycero-3-phosphocholine <=> 1-Radyl-2-acyl-sn-glycero-3-phosphocholine. 1-Radyl-2-acyl-sn-glycero-3-phosphocholine + H2O <=> 1-Organyl-2-lyso-sn-glycero-3-phosphocholine + Carboxylate (R07387, EC 3.1.1.4). Catalysed by phospholipase A1/A2: pldA.
  1,2-Diacyl-sn-glycerol <=> Phosphatidate. ATP + 1,2-Diacyl-sn-glycerol <=> ADP + Phosphatidate (R02240, EC 2.7.1.107). Catalysed by diacylglycerol kinase (ATP): dgkA (BD65_1583).
  N-Acetyl-D-glucosamine 6-phosphate <=> D-Glucosamine 6-phosphate. N-Acetyl-D-glucosamine 6-phosphate + H2O <=> D-Glucosamine 6-phosphate + Acetate (R02059, EC 3.5.1.25). Catalysed by N-acetylglucosamine-6-phosphate deacetylase: nagA (BD65_2995).
  N-Acetyl-D-glucosamine 6-phosphate <=> N-Acetyl-D-mannosamine 6-phosphate (R02087, EC 5.1.3.9). Catalysed by N-acylglucosamine-6-phosphate 2-epimerase: BD65_958.
  N-Acetyl-D-glucosamine 6-phosphate <=> N-Acetylmuramic acid 6-phosphate. (R)-Lactate + N-Acetyl-D-glucosamine 6-phosphate <=> N-Acetylmuramic acid 6-phosphate + H2O (R08555, EC 4.2.1.126). Catalysed by N-acetylmuramic acid 6-phosphate etherase: murQ (BD65_1075).
  Globotriaosylceramide <=> Globoside. H2O + Globoside <=> N-Acetyl-D-galactosamine + Globotriaosylceramide (R05963, EC 3.2.1.52). Catalysed by hexosaminidase: chb.
  GM3 <=> GM2. GM2 + H2O <=> GM3 + N-Acetyl-D-galactosamine (R06004, EC 3.2.1.52). Catalysed by hexosaminidase: chb.
  5-Dehydro-4-deoxy-D-glucuronate <=> (4S)-4,6-Dihydroxy-2,5-dioxohexanoate (R04383, EC 5.3.1.17). Catalysed by 4-deoxy-L-threo-5-hexosulose-uronate ketol-isomerase: kduI (BD65_2443).
  CDP-diacylglycerol <=> Phosphatidylglycerophosphate. CDP-diacylglycerol + sn-Glycerol 3-phosphate <=> CMP + Phosphatidylglycerophosphate (R01801, EC 2.7.8.5). Catalysed by CDP-diacylglycerol---glycerol-3-phosphate 3-phosphatidyltransferase: pgsA (BD65_647).
  Phosphatidylglycerophosphate <=> Phosphatidylglycerol. Phosphatidylglycerophosphate + H2O <=> Phosphatidylglycerol + Orthophosphate (R02029, EC 3.1.3.27). Catalysed by phosphatidylglycerophosphatase A: pgpA (BD65_2809); phosphatidylglycerophosphatase B: pgpB (BD65_300).
  Cardiolipin <=> Phosphatidylglycerol. 2 Phosphatidylglycerol <=> Cardiolipin + Glycerol (R07390, EC 2.7.8.-). Catalysed by cardiolipin synthase A/B: cls (BD65_259).
  D-Glucose 6-phosphate <=> D-Glucose. ATP + D-Glucose <=> ADP + D-Glucose 6-phosphate (R00299, EC 2.7.1.2). Catalysed by glucokinase: glk.
  D-Glucose 6-phosphate <=> D-Fructose 6-phosphate (R00771, EC 5.3.1.9). Catalysed by glucose-6-phosphate isomerase: pgi.
  Lactosylceramide <=> Glucosylceramide. Lactosylceramide + H2O <=> Glucosylceramide + D-Galactose (R03355, EC 3.2.1.23). Catalysed by beta-galactosidase: BD65_725.
  Lactosylceramide sulfate <=> Gangliotriaosylceramide-II3 sulfate. Gangliotriaosylceramide-II3 sulfate + H2O <=> Lactosylceramide sulfate + N-Acetyl-D-galactosamine (R12963, EC 3.2.1.52). Catalysed by hexosaminidase: chb.
  Cys-Gly <=> Glycine + L-Cysteine. Cys-Gly + H2O <=> L-Cysteine + Glycine (R00899, EC 3.4.11.1, 3.4.11.2, 3.4.11.23, 3.4.13.-). Catalysed by leucyl aminopeptidase: pepA (BD65_2392); aminopeptidase N: pepN (BD65_1); dipeptidase D: pepD (BD65_2768); PepB aminopeptidase: pepB (BD65_1041).
  Glutathione <=> R-S-Glutathione. RX + Glutathione <=> Halide + R-S-Glutathione (R03522, EC 2.5.1.18). Catalysed by glutathione S-transferase: BD65_1569, BD65_3180, gstB (BD65_423).
  R-S-Cysteinylglycine <=> S-Substituted L-cysteine. R-S-Cysteinylglycine + H2O <=> S-Substituted L-cysteine + Glycine (R04951, EC 3.4.11.1, 3.4.11.2, 3.4.11.23, 3.4.13.-). Catalysed by leucyl aminopeptidase: pepA; aminopeptidase N: pepN; dipeptidase D: pepD; PepB aminopeptidase: pepB.
  Glutathione disulfide <=> Glutathione. 2 Glutathione + NADP+ <=> Glutathione disulfide + NADPH + H+ (R00115, EC 1.8.1.7). Catalysed by glutathione reductase (NADPH): gor (BD65_2099).
  Glutathione disulfide <=> Glutathione. 2 Glutathione + ROOH <=> Glutathione disulfide + H2O + ROH (R12578, EC 1.11.1.27). Catalysed by glutathione-dependent peroxiredoxin: BD65_1812.
  Peptide <=> L-Proline. Peptide + H2O <=> L-Proline + Peptide (R00135, EC 3.4.11.5). Catalysed by proline iminopeptidase: pip (BD65_545).
